2828363.26 (emmamglass/ProbioticsAndWomensHealth): Nicotinate and nicotinamide metabolism
Organism: Corynebacterium kroppenstedtii
14 reactions and 15 genes.
The model file names no subsystems; reactions are grouped by the subsystem or pathway that their identifiers have in BiGG, VMH, KEGG or MetaCyc, so a group may be only a fragment of its pathway.
Identifiers like ams:AMIS_66040 are KEGG genes, often of other species, which seem to stand in for this genome's matching genes.

1. Rxnbwi-19.X, EC 2.7.1.23
   ATP + NAD <-> NADP + ADP + H+  (cytosol)
   Genes: ams:AMIS_66040 or ckp:ckrop_0851

2. NAD diphosphatase, EC 3.6.1.22, 3.6.1.9
   H2O + NAD -> AMP + 2 H+ + Nicotinamide ribonucleotide  (cytosol)
   Genes: mpa:MAP_3299c

3. Nicotinamide ribonucleotide phosphohydrolase, EC 3.1.3.5
   Nicotinamide ribonucleotide + H2O <-> N-Ribosylnicotinamide + Phosphate  (cytosol)
   Genes: scya:EJ357_42125 or bana:BARAN1_0251 or bln:Blon_2163

4. N-Ribosylnicotinamide:orthophosphate ribosyltransferase, EC 2.4.2.1
   Phosphate + N-Ribosylnicotinamide <-> Nicotinamide + H+ + Ribose 1-phosphate  (cytosol)
   Genes: ckp:ckrop_0402

5. Nicotinamidase, EC 3.5.1.19, 3.5.1.4
   H2O + Nicotinamide <-> NH3 + Niacin  (cytosol)
   Genes: ckp:ckrop_0570

6. Nicotinate Phosphoribosyltransferase, EC 2.4.2.11
   Nicotinate ribonucleotide + PPi <-> PRPP + Niacin  (cytosol)
   Genes: aaxa:NCTC10138_01451 or ckp:ckrop_1404

7. Nicotinate D-ribonucleoside:orthophosphate ribosyltransferase, EC 2.4.2.1
   Nicotinate D-ribonucleoside + Phosphate <-> H+ + Niacin + Ribose 1-phosphate  (cytosol)
   Genes: ckp:ckrop_0402

8. N-ribosylnicotinamide ribohydrolase, EC 3.2.2.-, 3.2.2.1
   H2O + N-Ribosylnicotinamide -> beta-D-Ribofuranose + H+ + Nicotinamide  (cytosol)
   Genes: ckp:ckrop_1727

9. Atp:Nicotinamide-Nucleotide Adenylyltransferase, Nucleus, EC 2.7.7.1, 2.7.7.18
   ATP + Nicotinamide ribonucleotide <-> NAD + PPi  (cytosol)
   Genes: mul:MUL_3692 or ckp:ckrop_1354

10. Nicotinamide-D-ribonucleotide amidohydrolase, EC 3.5.1.42
   H2O + Nicotinamide ribonucleotide <-> NH3 + Nicotinate ribonucleotide  (cytosol)
   Genes: ckp:ckrop_1119

11. Nicotinate D-ribonucleotide phosphohydrolase, EC 3.1.3.5
   H2O + Nicotinate ribonucleotide -> Nicotinate D-ribonucleoside + Phosphate  (cytosol)
   Genes: scya:EJ357_42125 or bana:BARAN1_0251 or bln:Blon_2163

12. Atp:Nicotinamide-Nucleotide Adenylyltransferase, Nucleus, EC 2.7.7.1, 2.7.7.18
   ATP + Nicotinate ribonucleotide -> Deamido-NAD + PPi  (cytosol)
   Genes: mul:MUL_3692 or ckp:ckrop_1354

13. Deamino-NAD+ nucleotidohydrolase, EC 3.6.1.22, 3.6.1.9
   H2O + Deamido-NAD <-> AMP + 2 H+ + Nicotinate ribonucleotide  (cytosol)
   Genes: mpa:MAP_3299c

14. Nad(+) Synthetase, EC 6.3.1.5, 6.3.5.1
   ATP + NH3 + Deamido-NAD -> NAD + PPi + AMP + 2 H+  (cytosol)
   Genes: ckp:ckrop_1417